Caprolactam degradation in Moraxella catarrhalis (strain RH4)
Subsystem of Path2Models BMID000000141520, a genome-scale metabolic model of Moraxella catarrhalis (strain RH4). It holds 2 reactions and 2 genes.
The model assigns no subsystems; reactions are grouped by the KEGG pathway of their KEGG reaction, so a group may be only a fragment of its pathway. Arrows are two-way because the pipeline did not curate directions.

1. (S)-3-hydroxyacyl-CoA:NAD+ oxidoreductase, EC 1.1.1.157, 1.1.1.35
   H(+) + NADH(2-) + 3-oxoadipyl-CoA(5-) <=> 3-hydroxyadipyl-CoA + NAD(+)  (intracellular)
   Genes: MCR_0091 or MetaCyc_GHBK_93_MONOMER

2. (3S)-3-hydroxyacyl-CoA hydro-lyase, EC 4.2.1.17
   H2O + 2,3-didehydroadipoyl-CoA <=> 3-hydroxyadipyl-CoA  (intracellular)
   Genes: MCR_0091

Genes: MCR_0091, MetaCyc_GHBK_93_MONOMER